Ruminococcus flavefaciens FD-1 (cgj-tang/MAMBO_MCMC_run): genome-scale metabolic model of Ruminococcus flavefaciens
File Ruminococcus_5.xml in the GitHub repository cgj-tang/MAMBO_MCMC_run.

The model has 1129 reactions, 1041 metabolites and 733 genes. Metabolites by compartment: cytosol 928, extracellular 113.
The model file names no subsystems; reactions are grouped by the subsystem or pathway that their identifiers have in BiGG, VMH, KEGG or MetaCyc, so a group may be only a fragment of its pathway.

Subsystems (reactions, genes):
- Glycerophospholipid metabolism: 115, 16
- Exchange and demand reactions: 113, 0
- Cofactor and Prosthetic Group Biosynthesis: 88, 75
- Fatty acid synthesis: 68, 21
- Transport, extracellular: 62, 24
- Transport: 59, 37
- Cell Envelope Biosynthesis: 58, 38
- Nucleotide Salvage Pathway: 57, 30
- Cell wall biosynthesis: 33, 9
- Alternate Carbon Metabolism: 30, 51
- Arginine and proline metabolism: 23, 29
- Glycolysis / Gluconeogenesis: 21, 28
- Purine and Pyrimidine Biosynthesis: 19, 26
- Valine, leucine, and isoleucine metabolism: 18, 22
- Folate Metabolism: 18, 16
- Tyrosine, Tryptophan, and Phenylalanine Metabolism: 17, 23
- Peptide metabolism: 15, 2
- Nucleotide interconversion: 14, 8
- Citric Acid Cycle: 13, 11
- Exchange/demand reaction: 12, 115
- Reactions with no subsystem: 11, 20
- Histidine metabolism: 11, 16
- Alanine and Aspartate Metabolism: 10, 15
- Pyruvate metabolism: 9, 19
- Membrane Lipid Metabolism: 9, 8
- Vitamins and Cofactor Biosynthesis: 8, 8
- Methionine and cysteine metabolism: 8, 10
- Methionine Metabolism: 8, 10
- Threonine and Lysine Metabolism: 8, 8
- Pentose phosphate pathway: 8, 8
- Porphyrin and chlorophyll metabolism: 7, 7
- NAD Metabolism: 6, 6
- Starch and sucrose metabolism: 6, 6
- Oxidative Phosphorylation: 6, 7
- Glutamate metabolism: 6, 16
- Propanoate metabolism: 5, 12
- Vitamin B12 metabolism: 5, 6
- Cysteine Metabolism: 5, 7
- Aminosugar metabolism: 5, 8
- Lysine metabolism: 4, 3
- COA SYNTHESIS: 4, 4
- Pentose and glucuronate interconversions: 4, 7
- Glycine, serine, alanine, and threonine metabolism: 4, 5
- Pyrimidine catabolism: 4, 5
- Terpenoid backbone biosynthesis: 4, 3
- Valine, leucine and isoleucine degradation: 4, 3
- Fatty acid activation: 4, 9
- Fructose and mannose metabolism: 4, 6
- Glycine and Serine Metabolism: 4, 3
- Peptidoglycan Metabolism: 4, 4
- Nucleotide Metabolism: 3, 4
- Vitamin B6 metabolism: 3, 0
- Anaplerotic Reactions: 3, 2
- TETRAHYDROBIOPTERIN METABOLISM: 3, 1
- Tyrosine metabolism: 2, 5
- Purine catabolism: 2, 2
- Methane metabolism: 2, 4
- Amino Acid Metabolism: 2, 4
- UREA CYCLE: 2, 2
- Aminosugars metabolism: 2, 7
- Thiamine metabolism: 2, 2
- Nitrogen metabolism: 2, 2
- Phenylalanine, tyrosine and tryptophan biosynthesis: 2, 4
- Respiration: 2, 20
- Biotin metabolism: 2, 4
- Pyrimidine metabolism: 2, 2
- Folate biosynthesis: 2, 2
- Riboflavin metabolism: 2, 2
- Teichoic acid biosynthesis: 2, 3
- Galactose metabolism: 2, 2
- Purine synthesis: 2, 2
- Glutathione metabolism: 2, 2
- Pyrimidine synthesis: 2, 1
- Plant polysaccharide degradation: 2, 1
- Selenoamino acid metabolism: 2, 4
- Sulfur metabolism: 2, 5
- Tryptophan metabolism: 2, 2
- Ascorbate and aldarate metabolism: 1, 1
- Aminobenzoate degradation: 1, 1
- Energy Production and Conversion: 1, 2
- Pyruvate Met: 1, 1
- Other Amino Acid Metabolism: 1, 4
- Fatty Acid Degradation: 1, 9
- Heme synthesis: 1, 0
- Cholesterol metabolism: 1, 2
- N-Glycan biosynthesis: 1, 1
- Glyoxylate and dicarboxylate metabolism: 1, 3
- One carbon pool by folate: 1, 1
- Peptidoglycan biosynthesis: 1, 2
- Butanoate metabolism: 1, 1
- Alternate Carbon and Nitrogen source, Dipeptide Metabolism: 1, 2
- Amino acids and related molecules: 1, 1
- Lipopolysaccharide Biosynthesis / Recycling: 1, 1
- Channel-type facilitator: 1, 4
- Phenylalanine metabolism: 1, 4
- Taurine and hypotaurine metabolism: 1, 2
- Methylglyoxal Metabolism: 1, 1
- Nucleotides and nucleic acids: 1, 1
- Nicotinate and nicotinamide metabolism: 1, 1
- Purine metabolism: 1, 0
- Sphingolipid metabolism: 1, 2
- Cofactor biosynthesis: Vitamin B12: 1, 1
- Central Metabolism: 1, 1
- CoA Biosynthesis: 1, 1
- VITAMIN A METABOLISM: 1, 4
- Carbon fixation in photosynthetic organisms: 1, 2
- PEP-dependent transporter: 1, 3
- Cell wall: 1, 1
- Cofactor and Prosthetic Group Metabolism: 1, 1
- Bile acid synthesis: 1, 4

Biomass reaction biomass0: 0.0079397 10-Formyltetrahydrofolate + 0.0079397 2-Demethylmenaquinone 8 + 0.0079397 5-Methyltetrahydrofolate + 0.0079397 acyl carrier protein + 0.0018061 Peptidoglycan polymer (n subunits) + 0.0079397 Adenosylcobalamin + 0.0018061 Anteisoheptadecanoyllipoteichoic acid (n=24), linked, unsubstituted + 0.0018061 Anteisoheptadecanoyllipoteichoic acid (n=24), linked, N-acetyl-D-glucosamine + 0.0018061 Anteisoheptadecanoyllipoteichoic acid (n=24), linked, D-alanine substituted + 0.0018061 Anteisoheptadecanoyllipoteichoic acid (n=24), linked, glucose substituted + 0.26756 L-alanine + 0.0079397 S-Adenosyl-L-methionine + 0.1934 L-argininium(1+) + 0.14833 L-asparagine + 0.14833 L-aspartate(1-) + 41.2914 ATP + 0.0079397 calcium(2+) + 0.0079397 Chloride + 0.0085871 cardiolipin (tetraoctadecanoyl, n-C18:0) + 0.0085871 cardiolipin (14-methyl-hexadecanoyl, anteiso-C17) + 0.0085871 cardiolipin (15-methyl-hexadecanoyl, iso-C17) + 0.0079397 Coenzyme A + 0.0079397 Co2+ + 0.026124 CTP + 0.0079397 Cu2+ + 0.056954 L-cysteine + 0.014776 dATP + 0.012099 dCTP + 0.012099 dGTP + DNA replication + 0.014776 dTTP + 0.0079397 Flavin adenine dinucleotide oxidized + 0.0079397 Fe2+ + 0.0079397 Fe3+ + 0.26101 L-glutamine + 0.26101 L-glutamate(1-) + 0.40933 Glycine + 0.0018061 glycerol teichoic acid (n=45), linked, unsubstituted + 0.0018061 glycerol teichoic acid (n=45), linked, D-ala substituted + 0.0018061 glycerol teichoic acid (n=45), linked, glucose substituted + 0.0079397 Reduced glutathione + 0.042403 GTP + 41.257 proton + 0.081948 L-histidine + 0.0018061 Isoheptadecanoyllipoteichoic acid (n=24), linked, unsubstituted + 0.0018061 Isoheptadecanoyllipoteichoic acid (n=24), linked, N-acetyl-D-glucosamine + 0.0018061 Isoheptadecanoyllipoteichoic acid (n=24), linked, D-alanine substituted + 0.0018061 Isoheptadecanoyllipoteichoic acid (n=24), linked, glucose substituted + 0.27043 L-isoleucine + 0.0079397 potassium + 0.34746 L-leucine + 0.3237 L-lysinium(1+) + 0.1135 L-methionine + 0.0079397 magnesium + 0.0079397 Mn2+ + 0.0079397 Menaquinone 8 + 0.0079397 Nicotinamide adenine dinucleotide + 0.0079397 Nicotinamide adenine dinucleotide phosphate + 0.0085871 phosphatidylethanolamine (dioctadecanoyl, n-C18:0) + 0.0085871 Phosphatidylethanolamine (14-methyl-hexadecanoyl, anteiso-C17) + 0.0085871 Phosphatidylethanolamine (15-methyl-hexadecanoyl, iso-C17) + 0.0085871 Phosphatidylglycerol (dioctadecanoyl, n-C18:0) + 0.0085871 Phosphatidylglycerol (14-methyl-hexadecanoyl, anteiso-C17) + 0.0085871 Phosphatidylglycerol (15-methyl-hexadecanoyl, iso-C17) + 0.17619 L-phenylalanine + 0.0079397 Protoheme + 0.16103 L-proline + Protein biosynthesis + 0.0079397 Putrescine + 0.0079397 Pyridoxal 5'-phosphate + 0.0079397 Ubiquinone-8 + 0.0079397 Riboflavin + RNA transcription + 0.21675 L-serine + 0.0079397 Siroheme + 0.0079397 sulfate + 0.0079397 Spermidine + 0.0018061 Stearoyllipoteichoic acid (n=24), linked, unsubstituted + 0.0018061 Stearoyllipoteichoic acid (n=24), linked, N-acetyl-D-glucosamine + 0.0018061 Stearoyllipoteichoic acid (n=24), linked, D-alanine substituted + 0.0018061 Stearoyllipoteichoic acid (n=24), linked, glucose substituted + 0.0018061 minor teichoic acid (acetylgalactosamine glucose phosphate, n=30) + 0.0079397 5,6,7,8-Tetrahydrofolate + 0.0079397 Thiamine diphosphate + 0.18684 L-threonine + 0.054496 L-tryptophan + 0.11104 L-tyrosine + 0.0018061 Undecaprenyl diphosphate + 0.028225 UTP + 0.30772 L-valine + 0.0079397 Zinc => 0.0072242 Peptidoglycan polymer (n-1 subunits) + 41.257 ADP + 0.0079397 apoprotein + Produced biomass + 0.0079397 Cobinamide + 0.0079397 5,6-Dimethylbenzimidazole + 45.354 Water + 41.2491 hydrogenphosphate + 0.1849 Diphosphate